Sterol Biosynthesis in an organism or community that the file does not name
Subsystem of ZS_bin_16_pep (JianfengLiu1/Biohydrogen_GEMs_iMeta), a genome-scale metabolic model of an organism or community that the file does not name. It holds 4 reactions and 1 gene.
The model file names no subsystems; reactions are grouped by the subsystem or pathway that their identifiers have in BiGG, VMH, KEGG or MetaCyc, so a group may be only a fragment of its pathway.

- Coenzyme A + R Mevalonate + 2 Nicotinamide adenine dinucleotide phosphate <-> 2 H+ + Hydroxymethylglutaryl CoA + 2 Nicotinamide adenine dinucleotide phosphate - reduced in the cytosol. Hydroxymethylglutaryl CoA reductase (EC 1.1.1.34), no gene assigned.
- ATP + R Mevalonate -> R 5 Phosphomevalonate + ADP + H+ in the cytosol. Mevalonate kinase  atp (EC 2.7.1.36), encoded by ZS_bin_16_GM000018.
- R 5 Phosphomevalonate + ATP -> R 5 Diphosphomevalonate + ADP in the cytosol. Phosphomevalonate kinase (EC 2.7.4.2), no gene assigned.
- R 5 Diphosphomevalonate + ATP -> ADP + CO2 + Isopentenyl diphosphate + Phosphate in the cytosol. Diphosphomevalonate decarboxylase (EC 4.1.1.33), no gene assigned.